# Glyoxylate and dicarboxylate metabolism - Ketogulonicigenium vulgare WSH-001
KEGG pathway kvl00630
Organism: Ketogulonicigenium vulgare WSH-001 (Prokaryotes > Bacteria > Alphaproteobacteria > Ketogulonicigenium)
Derived from the reference map by orthology, which does not show that the pathway is active here.
Class: Metabolism > Carbohydrate metabolism

[Glyoxylate cycle (module M00012, partly present)]
Step 1: Acetyl-CoA + Oxaloacetate <=> Citrate. Citrate + CoA <=> Acetyl-CoA + H2O + Oxaloacetate (R00351, EC 2.3.3.1). Catalysed by citrate synthase: gltA (KVU_1659).
Step 2: Citrate <=> cis-Aconitate. Citrate <=> cis-Aconitate + H2O (R01325, EC 4.2.1.3). Catalysed by aconitate hydratase A / 2-methylisocitrate dehydratase: KVU_0869.
Step 3: cis-Aconitate <=> Isocitrate. Isocitrate <=> cis-Aconitate + H2O (R01900, EC 4.2.1.3). Catalysed by aconitate hydratase A / 2-methylisocitrate dehydratase: KVU_0869.
Step 4: Isocitrate => Glyoxylate. Reaction R00479. No gene is listed for this step.
Step 5: Acetyl-CoA + Glyoxylate <=> (S)-Malate. (S)-Malate + CoA <=> Acetyl-CoA + H2O + Glyoxylate (R00472, EC 2.3.3.9). Catalysed by malate synthase: glcB (KVU_1204).
Step 6: (S)-Malate <=> Oxaloacetate. (S)-Malate + NAD+ <=> Oxaloacetate + NADH + H+ (R00342, EC 1.1.1.37). Catalysed by malate dehydrogenase: mdh (KVU_2458).

[Further reactions]
  2-Phosphoglycolate => Glycolate. 2-Phosphoglycolate + H2O <=> Glycolate + Orthophosphate (R01334, EC 3.1.3.18). Catalysed by phosphoglycolate phosphatase: gph (KVU_1827), KVU_2071.
  Hydrogen peroxide => Oxygen. 2 Hydrogen peroxide <=> Oxygen + 2 H2O (R00009, EC 1.11.1.6). Catalysed by catalase: katE (KVU_PA0112).
  Glyoxylate + L-Glutamate => 2-Oxoglutarate + Glycine. Glycine + 2-Oxoglutarate <=> Glyoxylate + L-Glutamate (R00372, EC 2.6.1.44). Catalysed by alanine-glyoxylate transaminase / serine-glyoxylate transaminase / serine-pyruvate transaminase: KVU_1756.
  Glyoxylate => Glycine. L-Alanine + Glyoxylate <=> Pyruvate + Glycine (R00369, EC 2.6.1.44). Catalysed by alanine-glyoxylate transaminase / serine-glyoxylate transaminase / serine-pyruvate transaminase: KVU_1756.
  L-Serine + Glyoxylate <=> Hydroxypyruvate + Glycine (R00588, EC 2.6.1.45). Catalysed by alanine-glyoxylate transaminase / serine-glyoxylate transaminase / serine-pyruvate transaminase: KVU_1756.
  Glycine => Ammonia. Glycine + Tetrahydrofolate + NAD+ <=> 5,10-Methylenetetrahydrofolate + Ammonia + CO2 + NADH + H+ (R01221, EC 1.4.1.27). Catalysed by glycine cleavage system P protein (glycine dehydrogenase): gcvP (KVU_1099); dihydrolipoyl dehydrogenase: KVU_1453, lpdA (KVU_2452); glycine cleavage system T protein (aminomethyltransferase): gcvT (KVU_1097); glycine cleavage system H protein: gcvH (KVU_1098).
  L-Glutamate => L-Glutamine. ATP + L-Glutamate + Ammonia <=> ADP + Orthophosphate + L-Glutamine (R00253, EC 6.3.1.2). Catalysed by glutamine synthetase: KVU_0291, KVU_0293, glnA (KVU_1796).
  D-Glycerate => 2-Phospho-D-glycerate. D-Glycerate + ATP <=> 2-Phospho-D-glycerate + ADP (R08572, EC 2.7.1.165). Catalysed by glycerate 2-kinase: KVU_1085.
  Acetate => Acetyl-CoA. ATP + Acetate + CoA <=> AMP + Diphosphate + Acetyl-CoA (R00235, EC 6.2.1.1). Catalysed by acetyl-CoA synthetase: KVU_1477.
  4-Hydroxy-2-oxoglutarate <=> Pyruvate + Glyoxylate (R00470, EC 4.1.3.42). Catalysed by 2-dehydro-3-deoxyphosphogluconate aldolase / (4S)-4-hydroxy-2-oxoglutarate aldolase: eda (KVU_PB0157).
  N-Formylderivatives => Formate. 10-Formyltetrahydrofolate + H2O <=> Formate + Tetrahydrofolate (R00944, EC 3.5.1.10). Catalysed by formyltetrahydrofolate deformylase: purU (KVU_0168).

[Modules complete in this genome]
  Glycine cleavage system (M00621)
